One subsystem of Lactobacillus rhamnosus strain 308 (Tjmoutinho/Lactobacillus), a genome-scale metabolic model of Lacticaseibacillus rhamnosus: 3 reactions and 2 genes.
The model file names no subsystems; reactions are grouped by the subsystem or pathway that their identifiers have in BiGG, VMH, KEGG or MetaCyc, so a group may be only a fragment of its pathway.

1. (S)-malate hydro-lyase (fumarate-forming), EC 4.2.1.2
   L-Malate <-> H2O + Fumarate  (cytosol)
   Genes: 47715__SBML_DOTXSBML_DOT__peg_._3040

2. 3-Carboxy-1-hydroxypropyl-ThPP:lipoamde, EC 1.2.4.2
   Lipoamide + 3-Carboxy-1-hydroxypropyl-ThPP <-> TPP + S-Succinyldihydrolipoamide  (cytosol)
   Genes: 47715__SBML_DOTXSBML_DOT__peg_._409

3. 2-Oxoglutarate:Thiamin diphosphate 2-oxidoreductase(decarboxylating, EC 1.2.4.2
   2-Oxoglutarate + TPP + H+ -> CO2 + 3-Carboxy-1-hydroxypropyl-ThPP  (cytosol)
   Genes: 47715__SBML_DOTXSBML_DOT__peg_._409

Genes: 47715__SBML_DOTXSBML_DOT__peg_._409, 47715__SBML_DOTXSBML_DOT__peg_._3040

Subsystem: Citrate cycle (TCA cycle)